A KEGG organism pathway
Organism: Vibrio neocaledonicus (Prokaryotes > Bacteria > other Gammaproteobacteria > Vibrio)
Projected from a reference pathway through KEGG orthologs, so not all of it need apply to this organism.
Only part of this genome's gene assignments is listed here.

Reaction sequence 1:
1) ADP => dADP. dADP + Thioredoxin disulfide + H2O <=> Thioredoxin + ADP (R02017, EC 1.17.4.1). Catalysed by ribonucleoside-diphosphate reductase alpha chain: D3H41_10585; ribonucleoside-diphosphate reductase beta chain: D3H41_10590.
2) dADP <=> dATP. ATP + dADP <=> ADP + dATP (R01137, EC 2.7.4.6). Catalysed by nucleoside-diphosphate kinase: D3H41_02910.
3) New starting compound: GDP => dGDP. dGDP + Thioredoxin disulfide + H2O <=> GDP + Thioredoxin (R02019, EC 1.17.4.1). Catalysed by ribonucleoside-diphosphate reductase alpha chain: D3H41_10585; ribonucleoside-diphosphate reductase beta chain: D3H41_10590.
4) dGDP <=> dGTP. ATP + dGDP <=> ADP + dGTP (R01857, EC 2.7.4.6). Catalysed by nucleoside-diphosphate kinase: D3H41_02910.
5) New starting compound: CDP => dCDP. dCDP + Thioredoxin disulfide + H2O <=> Thioredoxin + CDP (R02024, EC 1.17.4.1). Catalysed by ribonucleoside-diphosphate reductase alpha chain: D3H41_10585; ribonucleoside-diphosphate reductase beta chain: D3H41_10590.
6) dCDP <=> dCTP. ATP + dCDP <=> ADP + dCTP (R02326, EC 2.7.4.6). Catalysed by nucleoside-diphosphate kinase: D3H41_02910.
7) New starting compound: UDP <=> dUDP. dUDP + Thioredoxin disulfide + H2O <=> Thioredoxin + UDP (R02018, EC 1.17.4.1). Catalysed by ribonucleoside-diphosphate reductase alpha chain: D3H41_10585; ribonucleoside-diphosphate reductase beta chain: D3H41_10590.
8) dUDP <=> dUTP. ATP + dUDP <=> ADP + dUTP (R02331, EC 2.7.4.6). Catalysed by nucleoside-diphosphate kinase: D3H41_02910.

Reaction sequence 2:
1) IMP => Xanthosine 5'-phosphate. IMP + NAD+ + H2O <=> Xanthosine 5'-phosphate + NADH + H+ (R01130, EC 1.1.1.205). Catalysed by IMP dehydrogenase: D3H41_02965.
2) Xanthosine 5'-phosphate => GMP. ATP + Xanthosine 5'-phosphate + Ammonia <=> AMP + Diphosphate + GMP (R01230, EC 6.3.5.2). Catalysed by GMP synthase (glutamine-hydrolysing): D3H41_02970. Alternatively: ATP + Xanthosine 5'-phosphate + L-Glutamine + H2O <=> AMP + Diphosphate + GMP + L-Glutamate (R01231, EC 6.3.5.2). Catalysed by GMP synthase (glutamine-hydrolysing): D3H41_02970.
3) GMP <=> GDP. ATP + GMP <=> ADP + GDP (R00332, EC 2.7.4.8). Catalysed by guanylate kinase: D3H41_00785.
4) GDP <=> GTP. ATP + GDP <=> ADP + GTP (R00330, EC 2.7.4.6). Catalysed by nucleoside-diphosphate kinase: D3H41_02910.

Reaction sequence 3:
1) UMP <=> UDP. ATP + UMP <=> ADP + UDP (R00158, EC 2.7.4.22). Catalysed by uridylate kinase: D3H41_12580.
2) UDP <=> UTP. ATP + UDP <=> ADP + UTP (R00156, EC 2.7.4.6). Catalysed by nucleoside-diphosphate kinase: D3H41_02910.
3) UTP => CTP. ATP + UTP + Ammonia <=> ADP + Orthophosphate + CTP (R00571, EC 6.3.4.2). Catalysed by CTP synthase: D3H41_13865. Alternatively: ATP + UTP + L-Glutamine + H2O <=> ADP + Orthophosphate + CTP + L-Glutamate (R00573, EC 6.3.4.2). Catalysed by CTP synthase: D3H41_13865.
4) CTP <=> CDP. ATP + CDP <=> ADP + CTP (R00570, EC 2.7.4.6). Catalysed by nucleoside-diphosphate kinase: D3H41_02910.

Reaction sequence 4:
1) IMP => N6-(1,2-Dicarboxyethyl)-AMP. GTP + IMP + L-Aspartate <=> GDP + Orthophosphate + N6-(1,2-Dicarboxyethyl)-AMP (R01135, EC 6.3.4.4). Catalysed by adenylosuccinate synthase: D3H41_15245, D3H41_20790.
2) N6-(1,2-Dicarboxyethyl)-AMP => AMP. N6-(1,2-Dicarboxyethyl)-AMP <=> Fumarate + AMP (R01083, EC 4.3.2.2). Catalysed by adenylosuccinate lyase: D3H41_05675.
3) AMP <=> ADP. ATP + AMP <=> 2 ADP (R00127, EC 2.7.4.3). Catalysed by adenylate kinase: D3H41_04200.
4) ADP <=> ATP. ATP + NDP <=> ADP + Nucleoside triphosphate (R00331, EC 2.7.4.6). Catalysed by nucleoside-diphosphate kinase: D3H41_02910.

Reaction sequence 5 (genes listed for only part of it):
1) UDP <=> dUDP. Reaction R02018 (D3H41_10585, D3H41_10590), as in step 7 of reaction sequence 1.
2) dUDP <=> dUTP. Reaction R02331 (D3H41_02910), as in step 8 of reaction sequence 1.
3) dUTP => dUMP. Reaction R02100.
4) dUMP => dTMP. dUMP + 5,10-Methylenetetrahydrofolate <=> Dihydrofolate + dTMP (R02101, EC 2.1.1.45). Catalysed by thymidylate synthase: D3H41_02470.
5) dTMP => dTDP. ATP + dTMP <=> ADP + dTDP (R02094, EC 2.7.4.9). Catalysed by dTMP kinase: D3H41_11275.
6) dTDP <=> dTTP. ATP + dTDP <=> ADP + dTTP (R02093, EC 2.7.4.6). Catalysed by nucleoside-diphosphate kinase: D3H41_02910.

Reaction sequence 6 (genes listed for only part of it):
1) AMP => IMP. Reaction R00181.
2) IMP => Inosine. IMP + H2O <=> Inosine + Orthophosphate (R01126, EC 3.1.3.5). Catalysed by 5'-nucleotidase: D3H41_18510; 5'/3'-nucleotidase: surE (D3H41_13835); 5'-nucleotidase / UDP-sugar diphosphatase: D3H41_03845, D3H41_06025.
3) From the substrate of step 1: AMP => Adenosine. AMP + H2O <=> Adenosine + Orthophosphate (R00183, EC 3.1.3.5). Catalysed by 5'-nucleotidase: D3H41_18510; 5'/3'-nucleotidase: surE; 5'-nucleotidase / UDP-sugar diphosphatase: D3H41_03845, D3H41_06025.
4) Adenosine => Inosine. Adenosine + H2O <=> Inosine + Ammonia (R01560, EC 3.5.4.4). Catalysed by adenosine deaminase: D3H41_00560; purine-nucleoside/S-methyl-5'-thioadenosine phosphorylase / adenosine deaminase: pgeF (D3H41_02640).
5) Inosine <=> Hypoxanthine. Inosine + Orthophosphate <=> Hypoxanthine + alpha-D-Ribose 1-phosphate (R01863, EC 2.4.2.1). Catalysed by purine-nucleoside phosphorylase: xapA (D3H41_00315); purine-nucleoside phosphorylase: deoD (D3H41_13160), deoD (D3H41_23930); purine-nucleoside/S-methyl-5'-thioadenosine phosphorylase / adenosine deaminase: pgeF; purine/pyrimidine-nucleoside phosphorylase: D3H41_22275.
6) Hypoxanthine => Xanthine. Reaction R01768 or R01769.
7) Xanthine => Urate. Reaction R02103 or R02107.

Reaction sequence 7 (genes listed for only part of it):
1) GMP => Guanosine. GMP + H2O <=> Guanosine + Orthophosphate (R01227, EC 3.1.3.5). Catalysed by 5'-nucleotidase: D3H41_18510; 5'/3'-nucleotidase: surE; 5'-nucleotidase / UDP-sugar diphosphatase: D3H41_03845, D3H41_06025.
2) Guanosine <=> Guanine. Guanosine + Orthophosphate <=> Guanine + alpha-D-Ribose 1-phosphate (R02147, EC 2.4.2.1). Catalysed by purine-nucleoside phosphorylase: xapA; purine-nucleoside phosphorylase: deoD; purine-nucleoside/S-methyl-5'-thioadenosine phosphorylase / adenosine deaminase: pgeF; purine/pyrimidine-nucleoside phosphorylase: D3H41_22275.
3) Guanine => Xanthine. Reaction R01676.
4) Xanthine => Urate. Reaction R02103 or R02107.

Further reactions:
* AMP => Adenine. AMP + H2O <=> Adenine + D-Ribose 5-phosphate (R00182, EC 3.2.2.4). Catalysed by pyrimidine/purine-5'-nucleotide nucleosidase: D3H41_03500.
* Adenine <=> AMP. AMP + Diphosphate <=> Adenine + 5-Phospho-alpha-D-ribose 1-diphosphate (R00190, EC 2.4.2.7). Catalysed by adenine phosphoribosyltransferase: D3H41_11870.
* Adenine => Hypoxanthine. Adenine + H2O <=> Hypoxanthine + Ammonia (R01244, EC 3.5.4.2). Catalysed by adenine deaminase: D3H41_20550.
* Hypoxanthine => IMP. IMP + Diphosphate <=> Hypoxanthine + 5-Phospho-alpha-D-ribose 1-diphosphate (R01132, EC 2.4.2.8). Catalysed by hypoxanthine phosphoribosyltransferase: hpt (D3H41_13570).
* GMP => IMP. IMP + Ammonia + NADP+ <=> GMP + NADPH + H+ (R01134, EC 1.7.1.7). Catalysed by GMP reductase: D3H41_19970.
* dGTP => Deoxyguanosine. dGTP + H2O <=> Deoxyguanosine + Triphosphate (R01856, EC 3.1.5.1). Catalysed by dGTPase: D3H41_04715, D3H41_09380.
* dGMP => Deoxyguanosine. dGMP + H2O <=> Deoxyguanosine + Orthophosphate (R01968, EC 3.1.3.5, 3.1.3.89). Catalysed by 5'-nucleotidase: D3H41_18510; 5'/3'-nucleotidase: surE; 5'-deoxynucleotidase: D3H41_04720; 5'-nucleotidase / UDP-sugar diphosphatase: D3H41_03845, D3H41_06025.
* Deoxyguanosine <=> Guanine. Deoxyguanosine + Orthophosphate <=> Guanine + 2-Deoxy-D-ribose 1-phosphate (R01969, EC 2.4.2.1). Catalysed by purine-nucleoside phosphorylase: xapA; purine-nucleoside phosphorylase: deoD.
* Guanine => GMP. GMP + Diphosphate <=> Guanine + 5-Phospho-alpha-D-ribose 1-diphosphate (R01229, EC 2.4.2.22, 2.4.2.8). Catalysed by hypoxanthine phosphoribosyltransferase: hpt; xanthine phosphoribosyltransferase: tet(34) (D3H41_03380).
* dGMP <=> dGDP. ATP + dGMP <=> ADP + dGDP (R02090, EC 2.7.4.8). Catalysed by guanylate kinase: D3H41_00785.
* CMP => Cytosine. CMP + H2O <=> Cytosine + D-Ribose 5-phosphate (R00510, EC 3.2.2.10). Catalysed by pyrimidine/purine-5'-nucleotide nucleosidase: D3H41_03500.
* Cytosine => Uracil. Cytosine + H2O <=> Uracil + Ammonia (R00974, EC 3.5.4.1). Catalysed by cytosine/creatinine deaminase: D3H41_20420.
* Uracil => UMP. UMP + Diphosphate <=> Uracil + 5-Phospho-alpha-D-ribose 1-diphosphate (R00966, EC 2.4.2.9). Catalysed by uracil phosphoribosyltransferase: upp (D3H41_12405).
* UMP => Uridine. UMP + H2O <=> Uridine + Orthophosphate (R00963, EC 3.1.3.5). Catalysed by 5'-nucleotidase: D3H41_18510; 5'/3'-nucleotidase: surE; 5'-nucleotidase / UDP-sugar diphosphatase: D3H41_03845, D3H41_06025.
* Uridine => UMP. ATP + Uridine <=> ADP + UMP (R00964, EC 2.7.1.48). Catalysed by uridine kinase: D3H41_11375.
* UMP => Uracil. UMP + H2O <=> Uracil + D-Ribose 5-phosphate (R12955, EC 3.2.2.10). Catalysed by pyrimidine/purine-5'-nucleotide nucleosidase: D3H41_03500.
* Uridine => UMP. GTP + Uridine <=> GDP + UMP (R00968, EC 2.7.1.48). Catalysed by uridine kinase: D3H41_11375.
* Uridine <=> Uracil. Uridine + Orthophosphate <=> Uracil + alpha-D-Ribose 1-phosphate (R01876, EC 2.4.2.2, 2.4.2.3). Catalysed by uridine phosphorylase: D3H41_04900, D3H41_19300; purine/pyrimidine-nucleoside phosphorylase: D3H41_22275.
* CMP => Cytidine. CMP + H2O <=> Cytidine + Orthophosphate (R00511, EC 3.1.3.5). Catalysed by 5'-nucleotidase: D3H41_18510; 5'/3'-nucleotidase: surE; 5'-nucleotidase / UDP-sugar diphosphatase: D3H41_03845, D3H41_06025.
* Cytidine => CMP. ATP + Cytidine <=> ADP + CMP (R00513, EC 2.7.1.48). Catalysed by uridine kinase: D3H41_11375.
* CMP <=> CDP. ATP + CMP <=> ADP + CDP (R00512, EC 2.7.4.25). Catalysed by CMP/dCMP kinase: D3H41_11185.
* Cytidine => CMP. GTP + Cytidine <=> GDP + CMP (R00517, EC 2.7.1.48). Catalysed by uridine kinase: D3H41_11375.
* Cytidine => Uridine. Cytidine + H2O <=> Uridine + Ammonia (R01878, EC 3.5.4.5). Catalysed by cytidine deaminase: D3H41_06455, D3H41_09370.
* Cytidine <=> Cytosine. Cytidine + Orthophosphate <=> Cytosine + alpha-D-Ribose 1-phosphate (R02296, EC 2.4.2.2). Catalysed by purine/pyrimidine-nucleoside phosphorylase: D3H41_22275.
* dCMP => dUMP. dCMP + H2O <=> dUMP + Ammonia (R01663, EC 3.5.4.12). Catalysed by dCMP deaminase: D3H41_20120.
* dUMP => dUDP. ATP + dUMP <=> ADP + dUDP (R02098, EC 2.7.4.9). Catalysed by dTMP kinase: D3H41_11275.
* dUMP => Deoxyuridine. dUMP + H2O <=> Deoxyuridine + Orthophosphate (R02102, EC 3.1.3.5, 3.1.3.89). Catalysed by 5'-nucleotidase: D3H41_18510; 5'/3'-nucleotidase: surE; 5'-deoxynucleotidase: D3H41_04720; 5'-nucleotidase / UDP-sugar diphosphatase: D3H41_03845, D3H41_06025.
* Deoxyuridine => dUMP. ATP + Deoxyuridine <=> ADP + dUMP (R02099, EC 2.7.1.21). Catalysed by thymidine kinase: D3H41_05780.
* dCMP => Deoxycytidine. dCMP + H2O <=> Deoxycytidine + Orthophosphate (R01664, EC 3.1.3.5, 3.1.3.89). Catalysed by 5'-nucleotidase: D3H41_18510; 5'/3'-nucleotidase: surE; 5'-deoxynucleotidase: D3H41_04720; 5'-nucleotidase / UDP-sugar diphosphatase: D3H41_03845, D3H41_06025.
* dCMP <=> dCDP. ATP + dCMP <=> ADP + dCDP (R01665, EC 2.7.4.25). Catalysed by CMP/dCMP kinase: D3H41_11185.
* Deoxycytidine => Deoxyuridine. Deoxycytidine + H2O <=> Deoxyuridine + Ammonia (R02485, EC 3.5.4.5). Catalysed by cytidine deaminase: D3H41_06455, D3H41_09370.
* dTMP => Thymidine. dTMP + H2O <=> Thymidine + Orthophosphate (R01569, EC 3.1.3.5, 3.1.3.89). Catalysed by 5'-nucleotidase: D3H41_18510; 5'/3'-nucleotidase: surE; 5'-deoxynucleotidase: D3H41_04720; 5'-nucleotidase / UDP-sugar diphosphatase: D3H41_03845, D3H41_06025.
* Thymidine => dTMP. ATP + Thymidine <=> ADP + dTMP (R01567, EC 2.7.1.21). Catalysed by thymidine kinase: D3H41_05780.
* dTMP => Thymine. dTMP + H2O <=> Thymine + 2-Deoxy-D-ribose 1-phosphate (R12956, EC 3.2.2.10). Catalysed by pyrimidine/purine-5'-nucleotide nucleosidase: D3H41_03500.
* Thymidine <=> Thymine. Thymidine + Orthophosphate <=> Thymine + 2-Deoxy-D-ribose 1-phosphate (R01570, EC 2.4.2.2, 2.4.2.4). Catalysed by thymidine phosphorylase: deoA (D3H41_13170); purine/pyrimidine-nucleoside phosphorylase: D3H41_22275.
* dTTP => dTMP. dTTP + H2O <=> dTMP + Diphosphate (R11323, EC 3.6.1.9). Catalysed by nucleoside triphosphate diphosphatase: D3H41_13870.
* Inosine <=> IMP. ATP + Inosine <=> ADP + IMP (R01131, EC 2.7.1.73). Catalysed by inosine kinase: D3H41_05695, D3H41_18600.
* Adenosine <=> Adenine. Adenosine + Orthophosphate <=> Adenine + alpha-D-Ribose 1-phosphate (R01561, EC 2.4.2.1). Catalysed by purine-nucleoside phosphorylase: xapA; purine-nucleoside phosphorylase: deoD; purine-nucleoside/S-methyl-5'-thioadenosine phosphorylase / adenosine deaminase: pgeF; purine/pyrimidine-nucleoside phosphorylase: D3H41_22275.
* Xanthine => Xanthosine 5'-phosphate. Xanthosine 5'-phosphate + Diphosphate <=> Xanthine + 5-Phospho-alpha-D-ribose 1-diphosphate (R02142, EC 2.4.2.22, 2.4.2.8). Catalysed by hypoxanthine phosphoribosyltransferase: hpt; xanthine phosphoribosyltransferase: tet(34).
* Xanthosine 5'-phosphate => Xanthosine. Xanthosine 5'-phosphate + H2O <=> Xanthosine + Orthophosphate (R02719, EC 3.1.3.5). Catalysed by 5'-nucleotidase: D3H41_18510; 5'/3'-nucleotidase: surE; 5'-nucleotidase / UDP-sugar diphosphatase: D3H41_03845, D3H41_06025.
* Xanthosine <=> Xanthine. Xanthosine + Orthophosphate <=> Xanthine + alpha-D-Ribose 1-phosphate (R02297, EC 2.4.2.1). Catalysed by purine-nucleoside phosphorylase: xapA; purine-nucleoside phosphorylase: deoD; purine/pyrimidine-nucleoside phosphorylase: D3H41_22275.
* ATP => AMP. ATP + H2O <=> AMP + Diphosphate (R00087, EC 3.6.1.9). Catalysed by nucleoside triphosphate diphosphatase: D3H41_13870.
* ATP => dATP. ATP + Formate <=> dATP + CO2 + H2O (R11634, EC 1.1.98.6). Catalysed by ribonucleoside-triphosphate reductase (formate): D3H41_18110.
* GTP => GMP. GTP + H2O <=> GMP + Diphosphate (R00426, EC 3.6.1.9). Catalysed by nucleoside triphosphate diphosphatase: D3H41_13870.
* GTP => dGTP. GTP + Formate <=> dGTP + CO2 + H2O (R11633, EC 1.1.98.6). Catalysed by ribonucleoside-triphosphate reductase (formate): D3H41_18110.
* UTP => UMP. UTP + H2O <=> UMP + Diphosphate (R00662, EC 3.6.1.9). Catalysed by nucleoside triphosphate diphosphatase: D3H41_13870.
* UTP => dUTP. UTP + Formate <=> dUTP + CO2 + H2O (R11635, EC 1.1.98.6). Catalysed by ribonucleoside-triphosphate reductase (formate): D3H41_18110.
* CTP => CMP. CTP + H2O <=> CMP + Diphosphate (R00515, EC 3.6.1.9). Catalysed by nucleoside triphosphate diphosphatase: D3H41_13870.
* CTP => dCTP. CTP + Formate <=> dCTP + CO2 + H2O (R11636, EC 1.1.98.6). Catalysed by ribonucleoside-triphosphate reductase (formate): D3H41_18110.
* Guanosine <=> GMP. ATP + Guanosine <=> ADP + GMP (R01228, EC 2.7.1.73). Catalysed by inosine kinase: D3H41_05695, D3H41_18600.
* XTP => Xanthosine 5'-phosphate. XTP + H2O <=> Xanthosine 5'-phosphate + Diphosphate (R02720, EC 3.6.1.66). Catalysed by XTP/dITP diphosphohydrolase: D3H41_14170.
* dIDP <=> dITP. ATP + dIDP <=> ADP + dITP (R03530, EC 2.7.4.6). Catalysed by nucleoside-diphosphate kinase: D3H41_02910.
* dITP => 2'-Deoxyinosine 5'-phosphate. dITP + H2O <=> 2'-Deoxyinosine 5'-phosphate + Diphosphate (R03531, EC 3.6.1.66). Catalysed by XTP/dITP diphosphohydrolase: D3H41_14170.
* 2'-Deoxyinosine 5'-phosphate => Deoxyinosine. 2'-Deoxyinosine 5'-phosphate + H2O <=> Deoxyinosine + Orthophosphate (R12958, EC 3.1.3.5, 3.1.3.89). Catalysed by 5'-nucleotidase: D3H41_18510; 5'/3'-nucleotidase: surE; 5'-deoxynucleotidase: D3H41_04720; 5'-nucleotidase / UDP-sugar diphosphatase: D3H41_03845, D3H41_06025.
* Deoxyinosine <=> Hypoxanthine. Deoxyinosine + Orthophosphate <=> Hypoxanthine + 2-Deoxy-D-ribose 1-phosphate (R02748, EC 2.4.2.1). Catalysed by purine-nucleoside phosphorylase: xapA; purine-nucleoside phosphorylase: deoD.
* XTP => XDP. XTP + H2O <=> XDP + Orthophosphate (R12589, EC 3.6.1.73). Catalysed by inosine/xanthosine triphosphatase: D3H41_02610.
* ITP => IDP. ITP + H2O <=> IDP + Orthophosphate (R00719, EC 3.6.1.73). Catalysed by inosine/xanthosine triphosphatase: D3H41_02610.
* IDP <=> ITP. ATP + IDP <=> ADP + ITP (R00722, EC 2.7.4.6). Catalysed by nucleoside-diphosphate kinase: D3H41_02910.
* dAMP <=> dADP. ATP + dAMP <=> ADP + dADP (R01547, EC 2.7.4.3). Catalysed by adenylate kinase: D3H41_04200.
* dAMP => Deoxyadenosine. dAMP + H2O <=> Deoxyadenosine + Orthophosphate (R02088, EC 3.1.3.5, 3.1.3.89). Catalysed by 5'-nucleotidase: D3H41_18510; 5'/3'-nucleotidase: surE; 5'-deoxynucleotidase: D3H41_04720; 5'-nucleotidase / UDP-sugar diphosphatase: D3H41_03845, D3H41_06025.
* Deoxyadenosine => Deoxyinosine. Deoxyadenosine + H2O <=> Deoxyinosine + Ammonia (R02556, EC 3.5.4.4). Catalysed by adenosine deaminase: D3H41_00560.
* Deoxyadenosine <=> Adenine. Deoxyadenosine + Orthophosphate <=> Adenine + 2-Deoxy-D-ribose 1-phosphate (R02557, EC 2.4.2.1). Catalysed by purine-nucleoside phosphorylase: xapA; purine-nucleoside phosphorylase: deoD.

This pathway is Nucleotide metabolism - Vibrio neocaledonicus.
KEGG pathway vnl01232
Class: Pathway map

Modules complete in this genome:
* Adenine ribonucleotide biosynthesis, IMP => ADP,ATP (M00049)
* Guanine ribonucleotide biosynthesis, IMP => GDP,GTP (M00050)
* Pyrimidine ribonucleotide biosynthesis, UMP => UDP/UTP,CDP/CTP (M00052)
* Deoxyribonucleotide biosynthesis, ADP/GDP/CDP/UDP => dATP/dGTP/dCTP/dUTP (M00053)
